One subsystem of bin.1.orig (franciscozorrilla/metaGEM), a genome-scale metabolic model of an organism or community that the file does not name: 5 reactions and 7 genes.
The model file names no subsystems; reactions are grouped by the subsystem or pathway that their identifiers have in BiGG, VMH, KEGG or MetaCyc, so a group may be only a fragment of its pathway.

reaction | equation | compartment | EC | gene rule | PMID
Glutamine synthetase | ATP + L-Glutamate + Ammonium -> ADP + L-Glutamine + H+ + Phosphate | cytosol | 6.3.1.2 | NODE_1197_length_3259_cov_2_816479 or NODE_5790_length_1285_cov_2_061789 or NODE_5941_length_1268_cov_1_220115 | -
Glutamate synthase  NADH2 | 2-Oxoglutarate + L-Glutamine + H+ + Nicotinamide adenine dinucleotide - reduced -> 2 L-Glutamate + Nicotinamide adenine dinucleotide | cytosol | 1.4.1.14 | NODE_5208_length_1361_cov_2_655436 | -
Glutamate dehydrogenase  NAD | L-Glutamate + H2O + Nicotinamide adenine dinucleotide -> 2-Oxoglutarate + H+ + Nicotinamide adenine dinucleotide - reduced + Ammonium | cytosol | 1.4.1.4 | NODE_650_length_5055_cov_2_695800 | -
Glutamate dehydrogenase (NADP) | L-Glutamate + H2O + Nicotinamide adenine dinucleotide phosphate <-> 2-Oxoglutarate + H+ + Nicotinamide adenine dinucleotide phosphate - reduced + Ammonium | cytosol | 1.4.1.4 | NODE_650_length_5055_cov_2_695800 | -
Glutamate synthase (NADPH) | 2-Oxoglutarate + L-Glutamine + H+ + Nicotinamide adenine dinucleotide phosphate - reduced -> 2 L-Glutamate + Nicotinamide adenine dinucleotide phosphate | cytosol | 1.4.1.13 | NODE_4873_length_1411_cov_2_146755 or NODE_9314_length_1001_cov_1_140592 | -

Genes: NODE_1197_length_3259_cov_2_816479, NODE_5790_length_1285_cov_2_061789, NODE_5941_length_1268_cov_1_220115, NODE_650_length_5055_cov_2_695800, NODE_5208_length_1361_cov_2_655436, NODE_4873_length_1411_cov_2_146755, NODE_9314_length_1001_cov_1_140592

Subsystem: Glutamate metabolism